# Tryptophan metabolism - Delftia sp. UGAL515B_04
KEGG pathway delu00380
Organism: Delftia sp. UGAL515B_04 (Prokaryotes > Bacteria > Betaproteobacteria > Delftia)
The steps and any description are KEGG's general ones. This genome's genes are matched to them by orthology.
Only part of this genome's gene assignments is listed here.
Class: Metabolism > Amino acid metabolism

Reactions
  2-Oxoadipate => Glutaryl-CoA. 2-Oxoadipate + CoA + NAD+ <=> Glutaryl-CoA + CO2 + NADH + H+ (R01933, EC 1.2.1.-). Catalysed by dihydrolipoyl dehydrogenase: lpdA (OK021_19450), lpdA (OK021_21635); 2-oxoglutarate dehydrogenase E2 component (dihydrolipoamide succinyltransferase): odhB (OK021_21640).
